Alanine and Aspartate Metabolism in Corynebacterium glutamicum ATCC 13032
Subsystem of iCW773_Jens_psilocybin (27410/group-assignment-2021-Group-13-Psilocybin-production-in-Corynebacterium-glutamicum), a genome-scale metabolic model of Corynebacterium glutamicum ATCC 13032. It holds 8 reactions and 7 genes.
The model file names no subsystems; reactions are grouped by the subsystem or pathway that their identifiers have in BiGG, VMH, KEGG or MetaCyc, so a group may be only a fragment of its pathway.

- L_Alanine → D_Alanine in the cytosol. alanine racemase (EC 5.1.1.1), encoded by cg0681.
- D_Alanine + Flavin adenine dinucleotide oxidized + H2O → Flavin adenine dinucleotide reduced + Ammonium + Pyruvate in the cytosol. D_Amino acid dehydrogenase (EC 1.4.99.1), encoded by cg3340. Closed in the default model.
- L_Glutamate + Pyruvate → 2-Oxoglutarate + L_Alanine in the cytosol. L_alanine transaminase (EC 2.6.1.2), encoded by cg3149.
- L_Asparagine + H2O → L_Aspartate + Ammonium in the cytosol. L_asparaginase (EC 3.5.1.1, 3.5.1.38, 3.5.5.4), encoded by cg2352.
- L_Aspartate + ATP + L_Glutamine + H2O → AMP + L_Asparagine + L_Glutamate + H+ + Diphosphate in the cytosol. asparagine synthase (glutamine-hydrolysing) (EC 6.3.5.4), encoded by cg2410.
- L_Glutamate + Oxaloacetate → 2-Oxoglutarate + L_Aspartate in the cytosol. aspartate transaminase (EC 2.6.1.1), encoded by cg0294.
- L_Aspartate + ATP + Ammonium → AMP + L_Asparagine + H+ + Diphosphate in the cytosol. asparagine synthetase (EC 6.3.1.1, 6.3.5.4), encoded by cg2410.
- L_Aspartate → Fumarate + Ammonium in the cytosol. L_aspartase (EC 4.3.1.1), encoded by cg1697.